One subsystem of Path2Models BMID000000141734, a genome-scale metabolic model of Odoribacter splanchnicus (strain ATCC 29572 / DSM 20712 / JCM 15291 / NCTC 10825 / 1651/6): 2 reactions and 11 genes.
The model assigns no subsystems; reactions are grouped by the KEGG pathway of their KEGG reaction, so a group may be only a fragment of its pathway. Arrows are two-way because the pipeline did not curate directions.

reaction | equation | compartment | EC | gene rule | PMID
UDP-glucose:NAD+ 6-oxidoreductase | H2O + UDP-D-glucose(2-) + 2 NAD(+) <=> 3 H(+) + 2 NADH(2-) + UDP-alpha-D-glucuronate(3-) | intracellular | 1.1.1.22 | Odosp_0134 or Odosp_0964 or Odosp_1408 or MetaCyc_GI68_135_MONOMER or MetaCyc_GI68_965_MONOMER or MetaCyc_GI68_971_MONOMER or MetaCyc_GI68_1424_MONOMER or MetaCyc_GI68_2546_MONOMER or MetaCyc_GI68_3079_MONOMER | -
L-ribulose-5-phosphate 4-epimerase | D-xylulose 5-phosphate(2-) <=> L-ribulose 5-phosphate(2-) | intracellular | 5.1.3.4 | Odosp_0034 or MetaCyc_GI68_35_MONOMER | -

Subsystem: Ascorbate and aldarate metabolism